Pathway: Propanoate metabolism - Pseudomonas sp. HN11
KEGG pathway pshn00640
Organism: Pseudomonas sp. HN11 (Prokaryotes > Bacteria > other Gammaproteobacteria > Pseudomonas)
Derived from the reference map by orthology, which does not show that the pathway is active here.
Only part of this genome's gene assignments is listed here.
Class: Metabolism > Carbohydrate metabolism

## Methylcitrate cycle (module M00982, complete in this genome)
Step 1: Oxaloacetate + Propanoyl-CoA <=> 2-Methylcitrate. 2-Methylcitrate + CoA <=> Propanoyl-CoA + Oxaloacetate + H2O (R00931, EC 2.3.3.5). Catalysed by 2-methylcitrate synthase: prpC (LVW35_21465).
Step 2: 2-Methylcitrate => 2-Methyl-trans-aconitate. 2-Methylcitrate <=> 2-Methyl-trans-aconitate + H2O (R11263, EC 4.2.1.117). Catalysed by 2-methylcitrate dehydratase (2-methyl-trans-aconitate forming): acnD (LVW35_21460).
Step 3: 2-Methyl-trans-aconitate <=> (Z)-But-2-ene-1,2,3-tricarboxylate (R11264, EC 5.3.3.-). Catalysed by 2-methylaconitate isomerase: prpF (LVW35_21455).
Step 4: (Z)-But-2-ene-1,2,3-tricarboxylate <=> (2S,3R)-3-Hydroxybutane-1,2,3-tricarboxylate. (2S,3R)-3-Hydroxybutane-1,2,3-tricarboxylate <=> (Z)-But-2-ene-1,2,3-tricarboxylate + H2O (R04425, EC 4.2.1.99). Catalysed by aconitate hydratase 2 / 2-methylisocitrate dehydratase: acnB (LVW35_13195).
Step 5: (2S,3R)-3-Hydroxybutane-1,2,3-tricarboxylate <=> Succinate. (2S,3R)-3-Hydroxybutane-1,2,3-tricarboxylate <=> Pyruvate + Succinate (R00409, EC 4.1.3.30). Catalysed by isocitrate/methylisocitrate lyase: aceA (LVW35_16740); methylisocitrate lyase: prpB (LVW35_21470).
Step 6: Succinate => Fumarate. Reaction R02164.
Step 7: Fumarate => (S)-Malate. Reaction R01082.
Step 8: (S)-Malate => Oxaloacetate. Reaction R00342 or R00361.

## Further reactions
  Propanoyl-CoA <=> Propenoyl-CoA. Electron-transferring flavoprotein + Propanoyl-CoA <=> Reduced electron-transferring flavoprotein + Propenoyl-CoA (R04432, EC 1.3.8.1). Catalysed by butyryl-CoA dehydrogenase: LVW35_14430.
  Propenoyl-CoA <=> 3-Hydroxypropionyl-CoA. 3-Hydroxypropionyl-CoA <=> Propenoyl-CoA + H2O (R03045, EC 4.2.1.17). Catalysed by 3-hydroxyacyl-CoA dehydrogenase / enoyl-CoA hydratase / 3-hydroxybutyryl-CoA epimerase / enoyl-CoA isomerase: fadB (LVW35_07585).
  Propanoyl phosphate <=> Propanoyl-CoA. Propanoyl-CoA + Orthophosphate <=> Propanoyl phosphate + CoA (R00921, EC 2.3.1.8). Catalysed by phosphate acetyltransferase: pta (LVW35_03735).
  Enzyme N6-(dihydrolipoyl)lysine => Enzyme N6-(lipoyl)lysine. Enzyme N6-(dihydrolipoyl)lysine + NAD+ <=> Enzyme N6-(lipoyl)lysine + NADH + H+ (R07618, EC 1.8.1.4). Catalysed by dihydrolipoyl dehydrogenase: lpdA (LVW35_08745), lpdA (LVW35_17830).
  Acetyl-CoA => Malonyl-CoA. ATP + Acetyl-CoA + HCO3- <=> ADP + Orthophosphate + Malonyl-CoA (R00742, EC 6.4.1.2). Catalysed by acetyl-CoA carboxylase, biotin carboxylase subunit: accC (LVW35_02995); acetyl-CoA carboxylase carboxyl transferase subunit beta: accD (LVW35_19000).
  Succinate <=> Succinyl-CoA. ATP + Succinate + CoA <=> ADP + Orthophosphate + Succinyl-CoA (R00405, EC 6.2.1.5). Catalysed by succinyl-CoA synthetase alpha subunit: sucD (LVW35_08755); succinyl-CoA synthetase beta subunit: sucC (LVW35_08750).

## Modules complete in this genome
  Methylcitrate cycle (M00982)
